Draft network from reut: Rivoflavin metabolism
Organism: Ralstonia pseudosolanacearum GMI1000
12 reactions and 14 genes.

1. 3,4-Dihydroxy-2-butanone-4-phosphate synthase (DHB4PS), EC 4.1.2.-
   rl5p => db4p + H+ + formate  (cytosol)
   Genes: (RSp1191) or (RSc0713) or (no_ortholog)

2. riboflavin synthase (RBFS1), EC 2.5.1.9
   db4p + a6rp => Phosphate + 2 H2O + dmlz + H+  (cytosol)
   Genes: RSc0712

3. riboflavin synthase (RBFS2), EC 2.5.1.9
   H+ + 2 dmlz => ribflav + a6rp  (cytosol)
   Genes: RSc0714

4. flavin reductase (NAD) (FLVR), EC 1.5.1.30
   NADH + ribflav + 2 H+ => rbflvrd + NAD+  (cytosol)
   Genes: (RSp0136) or (RSp0525)

5. flavin reductase (FLVRp), EC 1.5.1.30
   ribflav + NADPH + 2 H+ => NADP+ + rbflvrd  (cytosol)
   Genes: (RSp0136) or (RSp0525)

6. riboflavin kinase (RBFK), EC 2.7.1.26
   ATP C10H12N5O13P3 + ribflav => ADP C10H12N5O10P2 + H+ + FMN C17H19N4O9P  (cytosol)
   Genes: RSc2457

7. FMN adenylyltransferase (FMNANT), EC 2.7.7.2
   ATP C10H12N5O13P3 + FMN C17H19N4O9P => FAD + Diphosphate  (cytosol)
   Genes: RSc2457

8. diaminohydroxyphos phoribosylaminopryrimidine deaminase (25drapp) (DHPPRAP), EC 3.5.4.26
   H2O + H+ + 25drapp => Ammonium + a6rp5p  (cytosol)
   Genes: RSc0715

9. 5-amino-6-(5-phosphoribosylamino )uracil reductase (A6PRAUR), EC 1.1.1.193
   NADPH + a6rp5p + H+ => a6rp5p2 + NADP+  (cytosol)
   Genes: RSc0715

10. pyrimidine phosphatase (PMPP), EC 3.1.3.-
   H2O + a6rp5p2 => a6rp + Phosphate  (cytosol)
   Genes: (RSc1539) or (RSc0523) or (no_ortholog) or (no_ortholog) or (RSc0897) or (RSc1042) or (no_ortholog)

11. Nicotinate-nucleotide dimethylbenzimidazo le phosphoribosyltransferase (NNDMBZPT), EC 2.4.2.21
   5,6-Dimethylbenzimidazole + nacn => N1-(5-Phospho-alpha-D-ribosyl)-5,6-dimethylbenzimidazole + H+ + nac  (cytosol)
   Genes: RSc2397

12. alpha-ribazole 5-phosphate phosphatase (RZ5PP), EC 3.1.3.73
   N1-(5-Phospho-alpha-D-ribosyl)-5,6-dimethylbenzimidazole + H2O => N1-(alpha-D-ribosyl)-5,6-dimethylbenzimidazole + Phosphate  (cytosol)
   Genes: (RSc1539) or (RSc0523) or (no_ortholog) or (no_ortholog) or (RSc0897) or (RSc1042) or (no_ortholog)

Genes: RSp1191, RSc0713, no_ortholog, RSc2457, RSp0136, RSp0525, RSc0715, RSc2397, RSc1539, RSc0523, RSc0897, RSc1042, RSc0712, RSc0714